Glyoxylate and dicarboxylate metabolism in Corynebacterium ulcerans FRC58
Subsystem of 1408268.58 (emmamglass/PATHGENN), a genome-scale metabolic model of Corynebacterium ulcerans FRC58. It holds 7 reactions and 16 genes.
The model file names no subsystems; reactions are grouped by the subsystem or pathway that their identifiers have in BiGG, VMH, KEGG or MetaCyc, so a group may be only a fragment of its pathway.
The model names genes by KEGG entries, such as cul:CULC22_00223. These are probably homologs, not this organism's own genes.

1. CAT, EC 1.11.1.21, 1.11.1.6
   2 H2O2 => 2 H2O + O2  (cytosol)
   Genes: cul:CULC22_00223

2. Phosphoglycolate Phosphatase, Glyoxysomal, EC 3.1.3.18
   2-Phosphoglycolate + H2O => Phosphate + Glycolate  (cytosol)
   Genes: cuq:Cul210931_1551 or cgy:CGLY_10085

3. (S)-2-Hydroxy-Acid Oxidase, EC 1.1.3.15
   Glycolate + O2 => H2O2 + Glyoxalate  (cytosol)
   Genes: cdp:CD241_1149 or agv:OJF2_52760

4. Formyltetrahydrofolate Hydrolase, EC 3.5.1.10
   H2O + 10-Formyltetrahydrofolate <=> Formate + H+ + Tetrahydrofolate  (cytosol)
   Genes: halj:G9465_17605

5. Nad+ Oxidoreductase, EC 1.17.1.9, 1.2.1.2
   NAD + Formate => NADH + CO2  (cytosol)
   Genes: jaj:EKL02_12705

6. Aminomethyltransferase, EC 1.4.4.2, 1.8.1.4, 2.1.2.10
   Glycine + NAD + Tetrahydrofolate <=> NADH + CO2 + NH3 + 5-10-Methylenetetrahydrofolate  (cytosol)
   Genes: naj:B1756_10535 or cuq:Cul210931_1511 or dru:Desru_3401 or ehr:EHR_12850 or cul:CULC22_00287 or lil:LA_2115 or cuq:Cul210931_1512 or cuq:Cul210931_1513

7. (2S)-ethylmalonyl-CoA epimerase, EC 5.1.99.1
   Ethylmalonyl-CoA <=> (2R)-ethylmalonyl-CoA  (cytosol)
   Genes: cul:CULC22_00915

Genes: cdp:CD241_1149, agv:OJF2_52760, naj:B1756_10535, cuq:Cul210931_1511, dru:Desru_3401, ehr:EHR_12850, cul:CULC22_00287, lil:LA_2115, cuq:Cul210931_1512, cuq:Cul210931_1513, cul:CULC22_00223, jaj:EKL02_12705, cuq:Cul210931_1551, cgy:CGLY_10085, halj:G9465_17605, cul:CULC22_00915